bg11-EX_photon_e478.046-treatment_4h_36Context_Model (extrevaro/e-merlin): Porphyrin and chlorophyll metabolism
Organism: an organism or community that the file does not name
19 reactions and 18 genes.
The model file names no subsystems; reactions are grouped by the subsystem or pathway that their identifiers have in BiGG, VMH, KEGG or MetaCyc, so a group may be only a fragment of its pathway.

reaction | equation | compartment | EC | gene rule | PMID
Cob(I)yrinic acid a,c-diamide adenosyltransferase | ATP C10H12N5O13P3 + H+ + Cob(I)yrinate a,c diamide => Adenosyl cobyrinate diamide + Inorganic triphosphate | cytosol | 2.5.1.17 | SGL_RS08905 | -
Precorrin-6A reductase | H+ + NADPH + Precorrin 6A => NADP+ + Precorrin 6B | cytosol | 1.3.1.54 | SGL_RS02595 | -
Precorrin-6Y C5,15-methyltransferase (decarboxylating) | 2 S-Adenosyl-L-methionine + Precorrin 6B => 2 H+ + CO2 + 2 S-Adenosyl-L-homocysteine + Precorrin 8 | cytosol | 2.1.1.132 | SGL_RS07105 or SGL_RS15745 | -
Mg-protoporphyrin IX magnesium-lyase | H2O + ATP C10H12N5O13P3 + Magnesium + Protoporphyrin <=> ADP C10H12N5O10P2 + 3 H+ + Phosphate + Magnesium protoporphyrin | cytosol | 6.6.1.1 | SGL_RS02940 and SGL_RS04275 and SGL_RS04915 | -
S-adenosyl-L-methionine magnesium-protoporphyrin-IX O-methyltransferase | S-Adenosyl-L-methionine + Magnesium protoporphyrin => S-Adenosyl-L-homocysteine + Magnesium protoporphyrin monomethyl ester | cytosol | 2.1.1.11 | SGL_RS16610 | -
magnesium-protoporphyrin-IX 13-monomethyl ester,NADPH oxygen oxidoreductase (hydroxylating) | H+ + NADPH + O2 + Magnesium protoporphyrin monomethyl ester => H2O + NADP+ + 13(1)-Hydroxy-magnesium-protoporphyrin IX 13-monomethyl ester | cytosol | 1.14.13.81 | SGL_RS01895 or SGL_RS10390 | -
Magnesium-protoporphyrin-IX 13-monomethyl ester,NADPH oxygen oxidoreductase (hydroxylating) | H+ + NADPH + O2 + 13(1)-Hydroxy-magnesium-protoporphyrin IX 13-monomethyl ester => 2 H2O + NADP+ + 13(1)-Oxo-magnesium-protoporphyrin IX 13-monomethyl ester | cytosol | 1.14.13.81 | SGL_RS01895 or SGL_RS10390 | -
Magnesium-protoporphyrin-IX 13-monomethyl ester NADPH oxygen oxidoreductase (hydroxylating) | H+ + NADPH + O2 + 13(1)-Oxo-magnesium-protoporphyrin IX 13-monomethyl ester => 2 H2O + NADP+ + Divinylprotochlorophyllide | cytosol | 1.14.13.81 | SGL_RS01895 or SGL_RS10390 | -
Divinyl protochlorophyllide a 8-vinyl-reductase | H+ + NADPH + Divinylprotochlorophyllide => NADP+ + Protochlorophyllide | cytosol | 1.3.1.75 | SGL_RS12255 | -
Protochlorophyllide oxidoreductase | H+ + NADPH + Protochlorophyllide => NADP+ + Chlorophyllide a | cytosol | 1.3.1.33 | SGL_RS15440 | -
Chlorophyll a synthase | H+ + Chlorophyllide a + Phytyl diphosphate => Diphosphate + Chlorophyll a | cytosol | 2.5.1.62 | SGL_RS13885 | -
magnesium-protoporphyrin-IX 13-monomethyl ester,NADPH | NADP+ + 13(1)-Oxo-magnesium-protoporphyrin IX 13-monomethyl ester => H+ + NADPH + Divinylprotochlorophyllide | cytosol | - | SGL_RS14820 | -
Magnesium-protoporphyrin-IX 13-monomethyl ester,NADPH | NADP+ + 13(1)-Hydroxy-magnesium-protoporphyrin IX 13-monomethyl ester => H+ + NADPH + 13(1)-Oxo-magnesium-protoporphyrin IX 13-monomethyl ester | cytosol | - | SGL_RS14820 | -
magnesium-protoporphyrin-IX 13-monomethyl ester,NADPH h2o oxidoreductase (hydroxylating) | H2O + NADP+ + Magnesium protoporphyrin monomethyl ester => H+ + NADPH + 13(1)-Hydroxy-magnesium-protoporphyrin IX 13-monomethyl ester | cytosol | - | SGL_RS14820 | -
Precorrin-2 C20-methyltransferase | S-Adenosyl-L-methionine + Dihydrosirohydrochlorin => H+ + S-Adenosyl-L-homocysteine + Precorrin 3 A | cytosol | 2.1.1.130 | SGL_RS07635 | -
Precorrin 3A + Oxygen <=> Precorrin 3B | H+ + 0.5 O2 + Precorrin 3 A => Precorrin 3B | cytosol | - | - | -
Precorrin-3B C17-methyltransferase | S-Adenosyl-L-methionine + Precorrin 3B => 3 H+ + S-Adenosyl-L-homocysteine + Precorrin 4 | cytosol | 2.1.1.131 | SGL_RS03425 | -
Precorrin-4 C11-methyltransferase | S-Adenosyl-L-methionine + Precorrin 4 => H+ + S-Adenosyl-L-homocysteine + Precorrin 5 | cytosol | 2.1.1.133 | SGL_RS02505 | -
Hydrogenobyrinate  <=> Hydrogenobyrinate a,c diamide | H2O + 2 ATP C10H12N5O13P3 + Reduced ferredoxin + 2 L-Glutamine + Hydrogenobyrinate => 2 ADP C10H12N5O10P2 + H+ + Diphosphate + 2 L-Glutamate + Oxidized ferredoxin + Hydrogenobyrinate a,c diamide | cytosol | - | SGL_RS04180 | -